One subsystem of PS_utrecht_gapfilled_RCH2-TRHL-2 (NJPBioInfoProjects/bf768_final_project_psimiae_database), a genome-scale metabolic model of an organism or community that the file does not name: 3 reactions.
The model file names no subsystems; reactions are grouped by the subsystem or pathway that their identifiers have in BiGG, VMH, KEGG or MetaCyc, so a group may be only a fragment of its pathway.

1. UDP-N-acetyl-D-glucosamine pyrophosphohydrolase (periplasm), EC 3.6.1.45
   2 H+ + UMP + N-Acetyl-D-glucosamine1-phosphate -> UDP-N-acetylglucosamine + H2O  (cytosol)

2. Glycerone phosphate phosphohydrolase (alkaline optimum), EC 3.1.3.1, 3.1.3.2
   H2O + Glycerone-phosphate -> Glycerone + Phosphate  (cytosol)

3. D-glucose aldose-ketose-isomerase, EC 5.3.1.5
   D-Fructose -> D-Glucose  (cytosol)

Subsystem: Alternate Carbon Metabolism